Pathway: Pyruvate metabolism - Candidatus Portiera aleyrodidarum BT-QVLC
KEGG pathway plr00620
Organism: Candidatus Portiera aleyrodidarum BT-QVLC (Prokaryotes > Bacteria > other Gammaproteobacteria > Portiera)
Genes are placed on KEGG's reference pathway by orthology. The organism may not use every step.
Class: Metabolism > Carbohydrate metabolism

[Pyruvate oxidation, pyruvate => acetyl-CoA (module M00307, complete in this genome)]
1. Pyruvate + Thiamin diphosphate => 2-(alpha-Hydroxyethyl)thiamine diphosphate. Pyruvate + Thiamin diphosphate <=> 2-(alpha-Hydroxyethyl)thiamine diphosphate + CO2 (R00014, EC 1.2.4.1). Catalysed by pyruvate dehydrogenase E1 component: aceE (PAQ_150).
2. 2-(alpha-Hydroxyethyl)thiamine diphosphate + Enzyme N6-(lipoyl)lysine <=> [Dihydrolipoyllysine-residue acetyltransferase] S-acetyldihydrolipoyllysine + Thiamin diphosphate (R03270, EC 1.2.4.1). Catalysed by pyruvate dehydrogenase E1 component: aceE.
3. [Dihydrolipoyllysine-residue acetyltransferase] S-acetyldihydrolipoyllysine <=> Acetyl-CoA + Enzyme N6-(dihydrolipoyl)lysine. Acetyl-CoA + Enzyme N6-(dihydrolipoyl)lysine <=> CoA + [Dihydrolipoyllysine-residue acetyltransferase] S-acetyldihydrolipoyllysine (R02569, EC 2.3.1.12). Catalysed by pyruvate dehydrogenase E2 component (dihydrolipoyllysine-residue acetyltransferase): aceF (PAQ_149).
Alternative to steps 1-3: Pyruvate => Acetyl-CoA. Pyruvate + CoA + NAD+ <=> Acetyl-CoA + CO2 + NADH + H+ (R00209, EC 1.2.1.104). Catalysed by pyruvate dehydrogenase E1 component: aceE; dihydrolipoyl dehydrogenase: lpd (PAQ_124); pyruvate dehydrogenase E2 component (dihydrolipoyllysine-residue acetyltransferase): aceF.
4. Enzyme N6-(dihydrolipoyl)lysine <=> Enzyme N6-(lipoyl)lysine. Enzyme N6-(dihydrolipoyl)lysine + NAD+ <=> Enzyme N6-(lipoyl)lysine + NADH + H+ (R07618, EC 1.8.1.4). Catalysed by dihydrolipoyl dehydrogenase: lpd.

[Further reactions]
Acetyl-CoA => alpha-Isopropylmalate. alpha-Isopropylmalate + CoA <=> Acetyl-CoA + 3-Methyl-2-oxobutanoic acid + H2O (R01213, EC 2.3.3.13). Catalysed by 2-isopropylmalate synthase: leuA (PAQ_161).

[Modules complete in this genome]
Pyruvate oxidation, pyruvate => acetyl-CoA (M00307)
